One subsystem of Unconfirmed_Organism:___SEED_model (rprops/Ramlibacter--CW), a genome-scale metabolic model of an organism or community that the file does not name: 5 reactions and 7 genes.
The model file names no subsystems; reactions are grouped by the subsystem or pathway that their identifiers have in BiGG, VMH, KEGG or MetaCyc, so a group may be only a fragment of its pathway.

1. ammonium-hydroxide:NADP+ oxidoreductase, EC 1.6.6.-, 1.7.1.15, 1.7.1.4
   3 NADH + 5 H+ + Nitrite -> 2 H2O + 3 NAD + NH3  (cytosol_0)
   Genes: (Ga0182879_10519 or Ga0182879_10865) and (Ga0182879_10518 or Ga0182879_10864) and Ga0182879_105110

2. carbonate hydro lyase carbon dioxide forming, EC 4.2.1.1
   H+ + H2CO3 <-> H2O + CO2  (cytosol_0)
   Genes: Ga0182879_100821

3. Nitrite reductase NADPH, EC 1.7.1.4
   3 NADPH + 5 H+ + Nitrite -> 2 H2O + 3 NADP + NH3  (cytosol_0)
   Genes: (Ga0182879_10518 or Ga0182879_10864) or (Ga0182879_10519 or Ga0182879_10865)

4. Cyanate C-N-lyase, EC 4.2.1.104
   H+ + H2CO3 + Cyanate <-> CO2 + Carbamate  (cytosol_0)
   Genes: Ga0182879_109367

5. carbamate hydro-lyase, EC 3.5.1.110, 4.2.1.104
   2 H+ + Carbamate <-> CO2 + NH3  (cytosol_0)
   Genes: Ga0182879_109367

Subsystem: Nitrogen metabolism